Published model iAbaylyiV4: ethylene biosynthesis I (plants)
Organism: Acinetobacter baylyi ADP1
1 reaction and 1 gene.
The model file names no subsystems; reactions are grouped by the subsystem or pathway that their identifiers have in BiGG, VMH, KEGG or MetaCyc, so a group may be only a fragment of its pathway.

1. methionine adenosyltransferase (S-ADENMETSYN-RXN)
   atp + l-methionine + h2o -> phosphate + pyrophosphate + s-adenosyl-l-methionine  (cytosol)
   Genes: metK